A KEGG organism pathway
Organism: Rhinolophus hipposideros (lesser horseshoe bat) (Eukaryotes > Animals > Mammals > Chiroptera)
The steps and any description are KEGG's general ones. This genome's genes are matched to them by orthology.
Only part of this genome's gene assignments is listed here.

Reaction sequence 1 (genes listed for only part of it)
Step 1: Glycerone phosphate <=> D-Glyceraldehyde 3-phosphate. D-Glyceraldehyde 3-phosphate <=> Glycerone phosphate (R01015, EC 5.3.1.1). Catalysed by triosephosphate isomerase (TIM): TPI1 (308502813).
Step 2: D-Glyceraldehyde 3-phosphate <=> 3-Phospho-D-glyceroyl phosphate. Reaction R01061 or R01063.
Step 3: 3-Phospho-D-glyceroyl phosphate <=> 3-Phospho-D-glycerate. Reaction R01512.
Step 4: 3-Phospho-D-glycerate <=> 2-Phospho-D-glycerate. 2-Phospho-D-glycerate <=> 3-Phospho-D-glycerate (R01518, EC 5.4.2.11). Catalysed by 2,3-bisphosphoglycerate-dependent phosphoglycerate mutase: PGAM1 (308508081), PGAM2 (308510503).
Step 5: 2-Phospho-D-glycerate <=> Phosphoenolpyruvate. 2-Phospho-D-glycerate <=> Phosphoenolpyruvate + H2O (R00658, EC 4.2.1.11). Catalysed by enolase 4: ENO4 (308508396).
Step 6: Phosphoenolpyruvate => Pyruvate. ATP + Pyruvate <=> ADP + Phosphoenolpyruvate (R00200, EC 2.7.1.40). Catalysed by pyruvate kinase: PKM (308497112).

Reaction sequence 2 (genes listed for only part of it)
Step 1: Oxaloacetate + Acetyl-CoA => Citrate. Reaction R00351.
Step 2: Citrate => Isocitrate. Citrate <=> cis-Aconitate + H2O (R01325, EC 4.2.1.3). Catalysed by aconitate hydratase: ACO2 (308502111), ACO1 (308504781). Then: Isocitrate <=> cis-Aconitate + H2O (R01900, EC 4.2.1.3). Catalysed by aconitate hydratase: ACO2, ACO1. Alternatively: Citrate <=> Isocitrate (R01324, EC 4.2.1.3). Catalysed by aconitate hydratase: ACO2, ACO1.
Step 3: Isocitrate => 2-Oxoglutarate. Isocitrate + NAD+ <=> 2-Oxoglutarate + CO2 + NADH + H+ (R00709, EC 1.1.1.41). Catalysed by isocitrate dehydrogenase (NAD+): LOC308488396 (308488396), IDH3B (308491122), IDH3A (308494043), IDH3G (308494275), LOC308495590 (308495590), LOC308504142 (308504142).

Reaction sequence 3 (genes listed for only part of it)
Step 1: L-Glutamate => L-Glutamyl 5-phosphate. ATP + L-Glutamate <=> ADP + L-Glutamyl 5-phosphate (R00239, EC 2.7.2.11). Catalysed by delta-1-pyrroline-5-carboxylate synthetase: ALDH18A1 (308508293).
Step 2: L-Glutamyl 5-phosphate => L-Glutamate 5-semialdehyde. L-Glutamate 5-semialdehyde + Orthophosphate + NADP+ <=> L-Glutamyl 5-phosphate + NADPH + H+ (R03313, EC 1.2.1.41). Catalysed by delta-1-pyrroline-5-carboxylate synthetase: ALDH18A1.
Step 3: L-Glutamate 5-semialdehyde => (S)-1-Pyrroline-5-carboxylate. L-Glutamate 5-semialdehyde <=> (S)-1-Pyrroline-5-carboxylate + H2O (R03314). Non-enzymatic.
Step 4: (S)-1-Pyrroline-5-carboxylate => L-Proline. Reaction R01251.

Further reactions
L-Glutamate => N-Acetyl-L-glutamate. Acetyl-CoA + L-Glutamate <=> CoA + N-Acetyl-L-glutamate (R00259, EC 2.3.1.1). Catalysed by N-acetylglutamate synthase: NAGS (308488704).
L-Citrulline + L-Aspartate => N-(L-Arginino)succinate. ATP + L-Citrulline + L-Aspartate <=> AMP + Diphosphate + N-(L-Arginino)succinate (R01954, EC 6.3.4.5). Catalysed by argininosuccinate synthase: ASS1 (308504990).
L-Methionine => S-Adenosyl-L-methionine. Orthophosphate + Diphosphate + S-Adenosyl-L-methionine <=> ATP + L-Methionine + H2O (R00177, EC 2.5.1.6). Catalysed by S-adenosylmethionine synthetase: MAT2B (308491872), MAT2A (308505654), MAT1A (308508562).
D-Fructose 6-phosphate <=> D-Fructose 1,6-bisphosphate. ATP + D-Fructose 6-phosphate <=> ADP + D-Fructose 1,6-bisphosphate (R00756, EC 2.7.1.11). Catalysed by 6-phosphofructokinase 1: PFKL (308488694), PFKM (308502491), PFKP (308503050).
D-Fructose 1,6-bisphosphate <=> D-Glyceraldehyde 3-phosphate. D-Fructose 1,6-bisphosphate <=> Glycerone phosphate + D-Glyceraldehyde 3-phosphate (R01068, EC 4.1.2.13). Catalysed by fructose-bisphosphate aldolase, class I: ALDOC (308489167), ALDOA (308493509), ALDOB (308505264).
O-Phospho-L-serine => L-Serine. O-Phospho-L-serine + H2O <=> L-Serine + Orthophosphate (R00582, EC 3.1.3.3). Catalysed by phosphoserine phosphatase: PSPH (308499510).
Phenylpyruvate => L-Phenylalanine. L-Phenylalanine + 2-Oxoglutarate <=> Phenylpyruvate + L-Glutamate (R00694, EC 2.6.1.1). Catalysed by aspartate aminotransferase, mitochondrial: GOT2 (308490120), LOC308499765 (308499765).
3-(4-Hydroxyphenyl)pyruvate => L-Tyrosine. L-Tyrosine + 2-Oxoglutarate <=> 3-(4-Hydroxyphenyl)pyruvate + L-Glutamate (R00734, EC 2.6.1.1). Catalysed by aspartate aminotransferase, mitochondrial: GOT2, LOC308499765.
L-Serine + L-Homocysteine => L-Cystathionine. L-Serine + L-Homocysteine <=> L-Cystathionine + H2O (R01290, EC 4.2.1.22). Catalysed by cystathionine beta-synthase: CBS (308487903).
Pyruvate => Oxaloacetate. ATP + Pyruvate + HCO3- <=> ADP + Orthophosphate + Oxaloacetate (R00344, EC 6.4.1.1). Catalysed by pyruvate carboxylase: PC (308503010).
L-Aspartate <=> Oxaloacetate. L-Aspartate + 2-Oxoglutarate <=> Oxaloacetate + L-Glutamate (R00355, EC 2.6.1.1). Catalysed by aspartate aminotransferase, mitochondrial: GOT2, LOC308499765.

This pathway is Biosynthesis of amino acids - Rhinolophus hipposideros (lesser horseshoe bat).
KEGG pathway rhii01230
Class: Pathway map

This map presents a modular architecture of the biosynthesis pathways of twenty amino acids, which may be viewed as consisting of the core part and its extensions. The core part is the KEGG module for conversion of three-carbon compounds from glyceraldehyde-3P to pyruvate, together with the pathways around serine and glycine. This KEGG module is the most conserved one in the KEGG MODULE database and is found in almost all the completely sequenced genomes. The extensions are the pathways containing the reaction modules RM001, RM033, RM032, and RM002 for biosynthesis of branched-chain amino acids (left) and basic amino acids (bottom), and the pathways for biosynthesis of histidine and aromatic amino acids (top right). It is interesting to note that the so-called essential amino acids that cannot be synthesized in human and other organisms generally appear in these extensions. Furthermore, the bottom extension of basic amino acids appears to be most divergent containing multiple pathways for lysine biosynthesis and multiple gene sets for arginine biosynthesis.
